Path2Models BMID000000141036: Dioxin degradation
Organism: Nocardia cyriacigeorgica (strain GUH-2)
2 reactions and 2 genes.
The model assigns no subsystems; reactions are grouped by the KEGG pathway of their KEGG reaction, so a group may be only a fragment of its pathway. Arrows are two-way because the pipeline did not curate directions.

- H(+) + NADH(2-) + acetyl-CoA(4-) ⇌ CoA + acetaldehyde + NAD(+) in the intracellular. acetaldehyde:NAD+ oxidoreductase (CoA-acetylating) (EC 1.2.1.10), encoded by NOCYR_0494.
- pyruvate + acetaldehyde ⇌ 4-hydroxy-2-oxopentanoate in the intracellular. 4-hydroxy-2-oxopentanoate pyruvate-lyase (acetaldehyde-forming) (EC 4.1.3.39), encoded by NOCYR_0495.